One subsystem of lane821s003040_bin.1.o (franciscozorrilla/soil_auxo), a genome-scale metabolic model of an organism or community that the file does not name: 6 reactions and 8 genes.
The model file names no subsystems; reactions are grouped by the subsystem or pathway that their identifiers have in BiGG, VMH, KEGG or MetaCyc, so a group may be only a fragment of its pathway.

- Trans-2-Methylbut-2-enoyl-CoA + H2O => (S)-3-Hydroxy-2-methylbutyryl-CoA in the cytosol. 2 Methylprop 2 enoyl CoA  2 Methylbut 2 enoyl CoA (EC 4.2.1.17), encoded by k141_118_flag_0_multi_1301_7908_len_149416_104 or k141_141_flag_0_multi_623_9636_len_411142_12.
- (S)-3-Hydroxy-2-methylbutyryl-CoA + NAD+ <=> 2-Methyl-3-acetoacetyl-CoA + H+ + NADH in the cytosol. 3 hydroxyacyl CoA dehydrogenase  2 Methylacetoacetyl CoA (EC 1.1.1.178, 1.1.1.35), encoded by k141_93_flag_0_multi_827_7126_len_178939_46.
- 2-Methyl-3-acetoacetyl-CoA + CoA => Acetyl-CoA + Propanoyl-CoA in the cytosol. 2-Methylacetyl-CoA thiolase (EC 2.3.1.16, 2.3.1.9), encoded by k141_93_flag_0_multi_827_7126_len_178939_47.
- 4-Methyl-2-oxopentanoate + CoA + NAD+ <=> CO2 + Isovaleryl-CoA + NADH in the cytosol. 2-oxoisovalerate dehydrogenase (acylating; 4-methyl-2-oxopentaoate) (EC 1.2.1.25), encoded by k141_129_flag_0_multi_501_9712_len_418100_300 and k141_129_flag_0_multi_501_9712_len_418100_301 and k141_129_flag_0_multi_501_9712_len_418100_302 and k141_129_flag_0_multi_501_9712_len_418100_303.
- 3-Methyl-2-oxobutanoate + CoA + NAD+ => CO2 + Isobutyryl-CoA + NADH in the cytosol. 2-oxoisovalerate dehydrogenase (acylating; 3-methyl-2-oxobutanoate) (EC 1.2.1.25), encoded by k141_129_flag_0_multi_501_9712_len_418100_300 and k141_129_flag_0_multi_501_9712_len_418100_301 and k141_129_flag_0_multi_501_9712_len_418100_302 and k141_129_flag_0_multi_501_9712_len_418100_303.
- (S)-3-Methyl-2-oxopentanoate + CoA + NAD+ => 2-Methylbutanoyl-CoA + CO2 + NADH in the cytosol. 2-oxoisovalerate dehydrogenase (acylating; 3-methyl-2-oxopentanoate) (EC 1.2.1.25), encoded by k141_129_flag_0_multi_501_9712_len_418100_300 and k141_129_flag_0_multi_501_9712_len_418100_301 and k141_129_flag_0_multi_501_9712_len_418100_302 and k141_129_flag_0_multi_501_9712_len_418100_303.

Subsystem: Valine, leucine and isoleucine degradation